Cardiolipin Biosynthesis CL(8:0/12:0/i-19:0/i-19:0) (SMP0227481)

Organism: Homo sapiens
Category: Metabolite Pathway / Metabolic

Summary:
Cardiolipin (CL) is an important component of the inner mitochondrial membrane where it constitutes about 20% of the total lipid composition. It is essential for the optimal function of numerous enzymes that are involved in mitochondrial energy metabolism (Wikipedia). Cardiolipin biosynthesis occurs mainly in the mitochondria, but there also exists an alternative synthesis route for CDP-diacylglycerol that takes place in the endoplasmic reticulum. This second route may supplement this pathway. All membrane-localized enzymes are coloured dark green in the image. First, dihydroxyacetone phosphate (or glycerone phosphate) from glycolysis is used by the cytosolic enzyme glycerol-3-phosphate dehydrogenase [NAD(+)] to synthesize sn-glycerol 3-phosphate. Second, the mitochondrial outer membrane enzyme glycerol-3-phosphate acyltransferase esterifies an acyl-group to the sn-1 position of sn-glycerol 3-phosphate to form 1-acyl-sn-glycerol 3-phosphate (lysophosphatidic acid or LPA). Third, the enzyme 1-acyl-sn-glycerol-3-phosphate acyltransferase converts LPA into phosphatidic acid (PA or 1,2-diacyl-sn-glycerol 3-phosphate) by esterifying an acyl-group to the sn-2 position of the glycerol backbone. PA is then transferred to the inner mitochondrial membrane to continue cardiolipin synthesis. Fourth, magnesium-dependent phosphatidate cytidylyltransferase catalyzes the conversion of PA into CDP-diacylglycerol. Fifth, CDP-diacylglycerol--glycerol-3-phosphate 3-phosphatidyltransferase synthesizes phosphatidylglycerophosphate (PGP). Sixth, phosphatidylglycerophosphatase and protein-tyrosine phosphatase dephosphorylates PGP to form phosphatidylglycerol (PG). Last, cardiolipin synthase catalyzes the synthesis of cardiolipin by transferring a phosphatidyl group from a second CDP-diacylglycerol to PG. It requires a divalent metal cation cofactor.

Reactions among these elements:
1. Dihydroxyacetone phosphate + NADH => Glycerol 3-phosphate + NAD; enzyme: Glycerol-3-phosphate dehydrogenase [NAD(+)], cytoplasmic (GPD1)
2. Octanoyl-CoA + Glycerol 3-phosphate => Coenzyme A + LysoPA(8:0/0:0); enzyme: Glycerol-3-phosphate acyltransferase (GPAM)
3. LysoPA(8:0/0:0) + Lauroyl-CoA => Coenzyme A + PA(8:0/12:0); enzyme: 1-Acyl-sn-glycerol-3-phosphate acyltransferase epsilon

Proteins:
Glycerol-3-phosphate dehydrogenase [NAD(+)], cytoplasmic (GPD1, P21695); 1-Acyl-sn-glycerol-3-phosphate acyltransferase epsilon (AGPAT5, Q9NUQ2); Phosphatidate cytidylyltransferase 2 (CDS2, O95674); CDP-diacylglycerol--glycerol-3-phosphate 3-phosphatidyltransferase, mitochondrial (PGS1, Q32NB8); Phosphatidylglycerophosphatase and protein-tyrosine phosphatase 1 (PTPMT1, Q8WUK0); Cardiolipin synthase (CRLS1, Q9UJA2); Glycerol-3-phosphate acyltransferase

Genes in the diagram:
GPAM

Metabolites:
CDP-DG(i-19:0/i-19:0); Coenzyme A; Cytidine monophosphate; Cytidine triphosphate; Dihydroxyacetone phosphate; Glycerol 3-phosphate; Hydrogen Ion; Lauroyl-CoA; LysoPA(8:0/0:0); NAD; NADH; Octanoyl-CoA; PA(8:0/12:0); PG(16:0/16:0); Phosphate; Pyrophosphate; Water

References:
PMID 16678169, PMID 21173190, PMID 22409430, PMID 16460752, PMID 24549054, PMID 7772607, PMID 14702039, PMID 17974005